Transport reactions in Homo sapiens (part 15 of 19)
Subsystem of blankName (QuantitativeBiology/ai-hackathon-humangem), a genome-scale metabolic model of Homo sapiens. It holds 4157 reactions and 563 genes.

3177. Transport of CysAsnMet, Extracellular
   H+ [extracellular] + Cystyl-Asparaginyl-Methionine [extracellular] ⇌ H+ [cytosol] + Cystyl-Asparaginyl-Methionine [cytosol]
   Genes: SLC15A1 or SLC15A2

3178. Transport of CysAspPhe, Extracellular
   H+ [extracellular] + Cystyl-Aspartyl-Phenylalanine [extracellular] ⇌ H+ [cytosol] + Cystyl-Aspartyl-Phenylalanine [cytosol]
   Genes: SLC15A1 or SLC15A2

3179. Transport of CysCys, Extracellular
   H+ [extracellular] + Cystyl-Cysteine [extracellular] ⇌ H+ [cytosol] + Cystyl-Cysteine [cytosol]
   Genes: SLC15A1 or SLC15A2

3180. Transport of CysGlnMet, Extracellular
   H+ [extracellular] + Cystyl-Glutaminyl-Methionine [extracellular] ⇌ H+ [cytosol] + Cystyl-Glutaminyl-Methionine [cytosol]
   Genes: SLC15A1 or SLC15A2

3181. Transport of CysGluHis, Extracellular
   H+ [extracellular] + Cystyl-Glutamyl-Histidine [extracellular] ⇌ H+ [cytosol] + Cystyl-Glutamyl-Histidine [cytosol]
   Genes: SLC15A1 or SLC15A2

3182. Transport of CysGluTrp, Extracellular
   H+ [extracellular] + Cystyl-Glutamyl-Tryptophan [extracellular] ⇌ H+ [cytosol] + Cystyl-Glutamyl-Tryptophan [cytosol]
   Genes: SLC15A1 or SLC15A2

3183. Transport of CysLeuThr, Extracellular
   H+ [extracellular] + Cystyl-Leucyl-Threonine [extracellular] ⇌ H+ [cytosol] + Cystyl-Leucyl-Threonine [cytosol]
   Genes: SLC15A1 or SLC15A2

3184. Transport of CysSerMet, Extracellular
   H+ [extracellular] + Cystyl-Seryl-Methionine [extracellular] ⇌ H+ [cytosol] + Cystyl-Seryl-Methionine [cytosol]
   Genes: SLC15A1 or SLC15A2

3185. Transport of CysTyrAsn, Extracellular
   H+ [extracellular] + Cystyl-Tyrosyl-Asparagine [extracellular] ⇌ H+ [cytosol] + Cystyl-Tyrosyl-Asparagine [cytosol]
   Genes: SLC15A1 or SLC15A2

3186. Transport of GlnAsnGln, Extracellular
   H+ [extracellular] + Glutaminyl-Asparaginyl-Glutamine [extracellular] ⇌ H+ [cytosol] + Glutaminyl-Asparaginyl-Glutamine [cytosol]
   Genes: SLC15A1 or SLC15A2

3187. Transport of GlnHisHis, Extracellular
   H+ [extracellular] + Glutaminyl-Histidyl-Histidine [extracellular] ⇌ H+ [cytosol] + Glutaminyl-Histidyl-Histidine [cytosol]
   Genes: SLC15A1 or SLC15A2

3188. Transport of GlnHisLys, Extracellular
   H+ [extracellular] + Glutaminyl-Histidyl-Lysine [extracellular] ⇌ H+ [cytosol] + Glutaminyl-Histidyl-Lysine [cytosol]
   Genes: SLC15A1 or SLC15A2

3189. Transport of GlnLysLys, Extracellular
   H+ [extracellular] + Glutaminyl-Lysyl-Lysine [extracellular] ⇌ H+ [cytosol] + Glutaminyl-Lysyl-Lysine [cytosol]
   Genes: SLC15A1 or SLC15A2

3190. Transport of GlnLysTrp, Extracellular
   H+ [extracellular] + Glutaminyl-Lysyl-Tryptophan [extracellular] ⇌ H+ [cytosol] + Glutaminyl-Lysyl-Tryptophan [cytosol]
   Genes: SLC15A1 or SLC15A2

3191. Transport of GlnProGlu, Extracellular
   H+ [extracellular] + Glutaminyl-Prolyl-Glutamate [extracellular] ⇌ H+ [cytosol] + Glutaminyl-Prolyl-Glutamate [cytosol]
   Genes: SLC15A1 or SLC15A2

3192. Transport of GlnTrpGlu, Extracellular
   H+ [extracellular] + Glutaminyl-Tryptophanyl-Glutamate [extracellular] ⇌ H+ [cytosol] + Glutaminyl-Tryptophanyl-Glutamate [cytosol]
   Genes: SLC15A1 or SLC15A2

3193. Transport of GlnTyrLeu, Extracellular
   H+ [extracellular] + Glutaminyl-Tyrosyl-Leucine [extracellular] ⇌ H+ [cytosol] + Glutaminyl-Tyrosyl-Leucine [cytosol]
   Genes: SLC15A1 or SLC15A2

3194. Transport of GluArgLeu, Extracellular
   H+ [extracellular] + Glutaminyl-Arginyl-Leucine [extracellular] ⇌ H+ [cytosol] + Glutaminyl-Arginyl-Leucine [cytosol]
   Genes: SLC15A1 or SLC15A2

3195. Transport of GluAsnLeu, Extracellular
   H+ [extracellular] + Glutaminyl-Asparaginyl-Leucine [extracellular] ⇌ H+ [cytosol] + Glutaminyl-Asparaginyl-Leucine [cytosol]
   Genes: SLC15A1 or SLC15A2

3196. Transport of GluGlu, Extracellular
   H+ [extracellular] + Glutamyl-Glutamate [extracellular] ⇌ H+ [cytosol] + Glutamyl-Glutamate [cytosol]
   Genes: SLC15A1 or SLC15A2

3197. Transport of GluIleLys, Extracellular
   H+ [extracellular] + Glutamyl-Isoleucyl-Lysine [extracellular] ⇌ H+ [cytosol] + Glutamyl-Isoleucyl-Lysine [cytosol]
   Genes: SLC15A1 or SLC15A2

3198. Transport of GluLeu, Extracellular
   H+ [extracellular] + Glutamyl-Leucine [extracellular] ⇌ H+ [cytosol] + Glutamyl-Leucine [cytosol]
   Genes: SLC15A1 or SLC15A2

3199. Transport of GluMet, Extracellular
   H+ [extracellular] + Glutamyl-Methionine [extracellular] ⇌ H+ [cytosol] + Glutamyl-Methionine [cytosol]
   Genes: SLC15A1 or SLC15A2

3200. Transport of GluMetHis, Extracellular
   H+ [extracellular] + Glutamyl-Methioninyl-Histidine [extracellular] ⇌ H+ [cytosol] + Glutamyl-Methioninyl-Histidine [cytosol]
   Genes: SLC15A1 or SLC15A2

3201. Transport of GluThr, Extracellular
   H+ [extracellular] + Glutamyl-Threonine [extracellular] ⇌ H+ [cytosol] + Glutamyl-Threonine [cytosol]
   Genes: SLC15A1 or SLC15A2

3202. Transport of GluThrLys, Extracellular
   H+ [extracellular] + Glutamyl-Threonyl-Lysine [extracellular] ⇌ H+ [cytosol] + Glutamyl-Threonyl-Lysine [cytosol]
   Genes: SLC15A1 or SLC15A2

3203. Transport of GluTrpAla, Extracellular
   H+ [extracellular] + Glutamyl-Tryptophanyl-Alanine [extracellular] ⇌ H+ [cytosol] + Glutamyl-Tryptophanyl-Alanine [cytosol]
   Genes: SLC15A1 or SLC15A2

3204. Transport of GlyHisAsn, Extracellular
   H+ [extracellular] + Glycyl-Histidyl-Asparagine [extracellular] ⇌ H+ [cytosol] + Glycyl-Histidyl-Asparagine [cytosol]
   Genes: SLC15A1 or SLC15A2

3205. Transport of GlyHisLys, Extracellular
   H+ [extracellular] + Glycyl-Histidyl-Lysine [extracellular] ⇌ H+ [cytosol] + Glycyl-Histidyl-Lysine [cytosol]
   Genes: SLC15A1 or SLC15A2

3206. Transport of GlyLysCys, Extracellular
   H+ [extracellular] + Glycyl-Lysyl-Cysteine [extracellular] ⇌ H+ [cytosol] + Glycyl-Lysyl-Cysteine [cytosol]
   Genes: SLC15A1 or SLC15A2

3207. Transport of GlyLysPhe, Extracellular
   H+ [extracellular] + Glycyl-Lysyl-Phenylalanine [extracellular] ⇌ H+ [cytosol] + Glycyl-Lysyl-Phenylalanine [cytosol]
   Genes: SLC15A1 or SLC15A2

3208. Transport of GlyTyrLys, Extracellular
   H+ [extracellular] + Glycyl-Tyrosyl-Lysine [extracellular] ⇌ H+ [cytosol] + Glycyl-Tyrosyl-Lysine [cytosol]
   Genes: SLC15A1 or SLC15A2

3209. Transport of GlyValHis, Extracellular
   H+ [extracellular] + Glycyl-Valyl-Histidine [extracellular] ⇌ H+ [cytosol] + Glycyl-Valyl-Histidine [cytosol]
   Genes: SLC15A1 or SLC15A2

3210. Transport of HisArgCys, Extracellular
   H+ [extracellular] + Histidyl-Arginyl-Cysteine [extracellular] ⇌ H+ [cytosol] + Histidyl-Arginyl-Cysteine [cytosol]
   Genes: SLC15A1 or SLC15A2

3211. Transport of HisArgSer, Extracellular
   H+ [extracellular] + Histidyl-Arginyl-Serine [extracellular] ⇌ H+ [cytosol] + Histidyl-Arginyl-Serine [cytosol]
   Genes: SLC15A1 or SLC15A2

3212. Transport of HisAsp, Extracellular
   H+ [extracellular] + Histidyl-Aspartate [extracellular] ⇌ H+ [cytosol] + Histidyl-Aspartate [cytosol]
   Genes: SLC15A1 or SLC15A2

3213. Transport of HisCysCys, Extracellular
   H+ [extracellular] + Histidyl-Cystyl-Cysteine [extracellular] ⇌ H+ [cytosol] + Histidyl-Cystyl-Cysteine [cytosol]
   Genes: SLC15A1 or SLC15A2

3214. Transport of HisGlnAla, Extracellular
   H+ [extracellular] + Histidyl-Glutaminyl-Alanine [extracellular] ⇌ H+ [cytosol] + Histidyl-Glutaminyl-Alanine [cytosol]
   Genes: SLC15A1 or SLC15A2

3215. Transport of HisGlu, Extracellular
   H+ [extracellular] + Histidyl-Glutamate [extracellular] ⇌ H+ [cytosol] + Histidyl-Glutamate [cytosol]
   Genes: SLC15A1 or SLC15A2

3216. Transport of HisGluGln, Extracellular
   H+ [extracellular] + Histidyl-Glutamyl-Glutamine [extracellular] ⇌ H+ [cytosol] + Histidyl-Glutamyl-Glutamine [cytosol]
   Genes: SLC15A1 or SLC15A2

3217. Transport of HisGlyLys, Extracellular
   H+ [extracellular] + Histidyl-Lysyl-Lysine [extracellular] ⇌ H+ [cytosol] + Histidyl-Lysyl-Lysine [cytosol]
   Genes: SLC15A1 or SLC15A2

3218. Transport of HisHisLys, Extracellular
   H+ [extracellular] + Histidyl-Histidyl-Lysine [extracellular] ⇌ H+ [cytosol] + Histidyl-Histidyl-Lysine [cytosol]
   Genes: SLC15A1 or SLC15A2

3219. Transport of HisLysAla, Extracellular
   H+ [extracellular] + Histidyl-Lysyl-Alanine [extracellular] ⇌ H+ [cytosol] + Histidyl-Lysyl-Alanine [cytosol]
   Genes: SLC15A1 or SLC15A2

3220. Transport of HisLysGlu, Extracellular
   H+ [extracellular] + Histidyl-Lysyl-Glutamate [extracellular] ⇌ H+ [cytosol] + Histidyl-Lysyl-Glutamate [cytosol]
   Genes: SLC15A1 or SLC15A2

3221. Transport of HisLysIle, Extracellular
   H+ [extracellular] + Histidyl-Lysyl-Isoleucine [extracellular] ⇌ H+ [cytosol] + Histidyl-Lysyl-Isoleucine [cytosol]
   Genes: SLC15A1 or SLC15A2

3222. Transport of HisLysThr, Extracellular
   H+ [extracellular] + Histidyl-Lysyl-Threonine [extracellular] ⇌ H+ [cytosol] + Histidyl-Lysyl-Threonine [cytosol]
   Genes: SLC15A1 or SLC15A2

3223. Transport of HisLysVal, Extracellular
   H+ [extracellular] + Histidyl-Lysyl-Valine [extracellular] ⇌ H+ [cytosol] + Histidyl-Lysyl-Valine [cytosol]
   Genes: SLC15A1 or SLC15A2

3224. Transport of HisMet, Extracellular
   H+ [extracellular] + Histidyl-Methionine [extracellular] ⇌ H+ [cytosol] + Histidyl-Methionine [cytosol]
   Genes: SLC15A1 or SLC15A2

3225. Transport of HisMetGln, Extracellular
   H+ [extracellular] + Histidyl-Methionyl-Glutamine [extracellular] ⇌ H+ [cytosol] + Histidyl-Methionyl-Glutamine [cytosol]
   Genes: SLC15A1 or SLC15A2

3226. Transport of HisPheArg, Extracellular
   H+ [extracellular] + Histidyl-Phenylalanyl-Arginine [extracellular] ⇌ H+ [cytosol] + Histidyl-Phenylalanyl-Arginine [cytosol]
   Genes: SLC15A1 or SLC15A2

3227. Transport of HisProLys, Extracellular
   H+ [extracellular] + Histidyl-Prolyl-Lysine [extracellular] ⇌ H+ [cytosol] + Histidyl-Prolyl-Lysine [cytosol]
   Genes: SLC15A1 or SLC15A2

3228. Transport of HisTrpHis, Extracellular
   H+ [extracellular] + Histidyl-Tryptophanyl-Histidine [extracellular] ⇌ H+ [cytosol] + Histidyl-Tryptophanyl-Histidine [cytosol]
   Genes: SLC15A1 or SLC15A2

3229. Transport of IleArgIle, Extracellular
   H+ [extracellular] + Isoleucyl-Arginyl-Isoleucine [extracellular] ⇌ H+ [cytosol] + Isoleucyl-Arginyl-Isoleucine [cytosol]
   Genes: SLC15A1 or SLC15A2

3230. Transport of IleAsnHis, Extracellular
   H+ [extracellular] + Isoleucyl-Asparaginyl-Histidine [extracellular] ⇌ H+ [cytosol] + Isoleucyl-Asparaginyl-Histidine [cytosol]
   Genes: SLC15A1 or SLC15A2

3231. Transport of IleAsp, Extracellular
   H+ [extracellular] + Isolecyl-Aspartate [extracellular] ⇌ H+ [cytosol] + Isolecyl-Aspartate [cytosol]
   Genes: SLC15A1 or SLC15A2

3232. Transport of IleGlnGlu, Extracellular
   H+ [extracellular] + Isolecyl-Glutaminyl-Glutamate [extracellular] ⇌ H+ [cytosol] + Isolecyl-Glutaminyl-Glutamate [cytosol]
   Genes: SLC15A1 or SLC15A2

3233. Transport of IleGlyArg, Extracellular
   H+ [extracellular] + Isolecyl-Glycyl-Arginine [extracellular] ⇌ H+ [cytosol] + Isolecyl-Glycyl-Arginine [cytosol]
   Genes: SLC15A1 or SLC15A2

3234. Transport of IleProLys, Extracellular
   H+ [extracellular] + Isolecyl-Prolyl-Lysine [extracellular] ⇌ H+ [cytosol] + Isolecyl-Prolyl-Lysine [cytosol]
   Genes: SLC15A1 or SLC15A2

3235. Transport of IleSerArg, Extracellular
   H+ [extracellular] + Isolecyl-Seryl-Arginine [extracellular] ⇌ H+ [cytosol] + Isolecyl-Seryl-Arginine [cytosol]
   Genes: SLC15A1 or SLC15A2

3236. Transport of IleTrpTyr, Extracellular
   H+ [extracellular] + Isolecyl-Tryptophanyl-Tyrosine [extracellular] ⇌ H+ [cytosol] + Isolecyl-Tryptophanyl-Tyrosine [cytosol]
   Genes: SLC15A1 or SLC15A2

3237. Transport of LeuAlaArg, Extracellular
   H+ [extracellular] + Leucyl-Alanyl-Arginine [extracellular] ⇌ H+ [cytosol] + Leucyl-Alanyl-Arginine [cytosol]
   Genes: SLC15A1 or SLC15A2

3238. Transport of LeuAsnAsp, Extracellular
   H+ [extracellular] + Leucyl-Asparaginyl-Aspartate [extracellular] ⇌ H+ [cytosol] + Leucyl-Asparaginyl-Aspartate [cytosol]
   Genes: SLC15A1 or SLC15A2

3239. Transport of LeuAspLys, Extracellular
   H+ [extracellular] + Leucyl-Aspartyl-Lysine [extracellular] ⇌ H+ [cytosol] + Leucyl-Aspartyl-Lysine [cytosol]
   Genes: SLC15A1 or SLC15A2

3240. Transport of LeuLeuTrp, Extracellular
   H+ [extracellular] + Leucyl-Leucyl-Tryptophan [extracellular] ⇌ H+ [cytosol] + Leucyl-Leucyl-Tryptophan [cytosol]
   Genes: SLC15A1 or SLC15A2

3241. Transport of LeuPro, Extracellular
   H+ [extracellular] + Leucyl-Proline [extracellular] ⇌ H+ [cytosol] + Leucyl-Proline [cytosol]
   Genes: SLC15A1 or SLC15A2

3242. Transport of LeuProArg, Extracellular
   H+ [extracellular] + Leucyl-Prolyl-Arginine [extracellular] ⇌ H+ [cytosol] + Leucyl-Prolyl-Arginine [cytosol]
   Genes: SLC15A1 or SLC15A2

3243. Transport of LeuSerTrp, Extracellular
   H+ [extracellular] + Leucyl-Seryl-Tryptophan [extracellular] ⇌ H+ [cytosol] + Leucyl-Seryl-Tryptophan [cytosol]
   Genes: SLC15A1 or SLC15A2

3244. Transport of LeuTrp, Extracellular
   H+ [extracellular] + Leucyl-Tryptophan [extracellular] ⇌ H+ [cytosol] + Leucyl-Tryptophan [cytosol]
   Genes: SLC15A1 or SLC15A2

3245. Transport of LeuTrpArg, Extracellular
   H+ [extracellular] + Leucyl-Tryptophanyl-Arginine [extracellular] ⇌ H+ [cytosol] + Leucyl-Tryptophanyl-Arginine [cytosol]
   Genes: SLC15A1 or SLC15A2

3246. Transport of Leutyrtyr, Extracellular
   H+ [extracellular] + Leucyl-Tyrosyl-Tyrosine [extracellular] ⇌ H+ [cytosol] + Leucyl-Tyrosyl-Tyrosine [cytosol]
   Genes: SLC15A1 or SLC15A2

3247. Transport of LeuVal, Extracellular
   H+ [extracellular] + Leucyl-Valine [extracellular] ⇌ H+ [cytosol] + Leucyl-Valine [cytosol]
   Genes: SLC15A1 or SLC15A2

3248. Transport of LysArgLeu, Extracellular
   H+ [extracellular] + Lysyl-Arginyl-Leucine [extracellular] ⇌ H+ [cytosol] + Lysyl-Arginyl-Leucine [cytosol]
   Genes: SLC15A1 or SLC15A2

3249. Transport of LysCysHis, Extracellular
   H+ [extracellular] + Lysyl-Cysteinyl-Histidine [extracellular] ⇌ H+ [cytosol] + Lysyl-Cysteinyl-Histidine [cytosol]
   Genes: SLC15A1 or SLC15A2

3250. Transport of LysGlnPhe, Extracellular
   H+ [extracellular] + Lysyl-Glutaminyl-Phenylalanine [extracellular] ⇌ H+ [cytosol] + Lysyl-Glutaminyl-Phenylalanine [cytosol]
   Genes: SLC15A1 or SLC15A2

3251. Transport of LysGluGlu, Extracellular
   H+ [extracellular] + Lysyl-Glutamyl-Glutamate [extracellular] ⇌ H+ [cytosol] + Lysyl-Glutamyl-Glutamate [cytosol]
   Genes: SLC15A1 or SLC15A2

3252. Transport of LysLysLys, Extracellular
   H+ [extracellular] + Lysyl-Lysyl-Lysine [extracellular] ⇌ H+ [cytosol] + Lysyl-Lysyl-Lysine [cytosol]
   Genes: SLC15A1 or SLC15A2

3253. Transport of LysPheIle, Extracellular
   H+ [extracellular] + Lysyl-Phenylalanyl-Isoleucine [extracellular] ⇌ H+ [cytosol] + Lysyl-Phenylalanyl-Isoleucine [cytosol]
   Genes: SLC15A1 or SLC15A2

3254. Transport of LysTrpArg, Extracellular
   H+ [extracellular] + Lysyl-Tryptophanyl-Arginine [extracellular] ⇌ H+ [cytosol] + Lysyl-Tryptophanyl-Arginine [cytosol]
   Genes: SLC15A1 or SLC15A2

3255. Transport of LysTyrIle, Extracellular
   H+ [extracellular] + Lysyl-Tyrosyl-Isoleucine [extracellular] ⇌ H+ [cytosol] + Lysyl-Tyrosyl-Isoleucine [cytosol]
   Genes: SLC15A1 or SLC15A2

3256. Transport of LysValPhe, Extracellular
   H+ [extracellular] + Lysyl-Valyl-Phenylalanine [extracellular] ⇌ H+ [cytosol] + Lysyl-Valyl-Phenylalanine [cytosol]
   Genes: SLC15A1 or SLC15A2

3257. Transport of LysValTrp, Extracellular
   H+ [extracellular] + Lysyl-Valyl-Tryptophan [extracellular] ⇌ H+ [cytosol] + Lysyl-Valyl-Tryptophan [cytosol]
   Genes: SLC15A1 or SLC15A2

3258. Transport of MetArgLeu, Extracellular
   H+ [extracellular] + Methionyl-Arginyl-Leucine [extracellular] ⇌ H+ [cytosol] + Methionyl-Arginyl-Leucine [cytosol]
   Genes: SLC15A1 or SLC15A2

3259. Transport of MetAsnTyr, Extracellular
   H+ [extracellular] + Methionyl-Asparaginyl-Tyrosine [extracellular] ⇌ H+ [cytosol] + Methionyl-Asparaginyl-Tyrosine [cytosol]
   Genes: SLC15A1 or SLC15A2

3260. Transport of MetGlnTyr, Extracellular
   H+ [extracellular] + Methionyl-Glutaminyl-Tyrosine [extracellular] ⇌ H+ [cytosol] + Methionyl-Glutaminyl-Tyrosine [cytosol]
   Genes: SLC15A1 or SLC15A2

3261. Transport of MetGlyArg, Extracellular
   H+ [extracellular] + Methionyl-Glycyl-Arginine [extracellular] ⇌ H+ [cytosol] + Methionyl-Glycyl-Arginine [cytosol]
   Genes: SLC15A1 or SLC15A2

3262. Transport of MetHisLys, Extracellular
   H+ [extracellular] + Methionyl-Histidyl-Lysine [extracellular] ⇌ H+ [cytosol] + Methionyl-Histidyl-Lysine [cytosol]
   Genes: SLC15A1 or SLC15A2

3263. Transport of MetMetIle, Extracellular
   H+ [extracellular] + Methionyl-Methionyl-Isoleucine [extracellular] ⇌ H+ [cytosol] + Methionyl-Methionyl-Isoleucine [cytosol]
   Genes: SLC15A1 or SLC15A2

3264. Transport of MetPheArg, Extracellular
   H+ [extracellular] + Methionyl-Phenylalanyl-Arginine [extracellular] ⇌ H+ [cytosol] + Methionyl-Phenylalanyl-Arginine [cytosol]
   Genes: SLC15A1 or SLC15A2

3265. Transport of MetTrpPhe, Extracellular
   H+ [extracellular] + Methionyl-Tryptophanyl-Phenylalanine [extracellular] ⇌ H+ [cytosol] + Methionyl-Tryptophanyl-Phenylalanine [cytosol]
   Genes: SLC15A1 or SLC15A2

3266. Transport of PheAsnMet, Extracellular
   H+ [extracellular] + Phenylalanyl-Asparaginyl-Methionine [extracellular] ⇌ H+ [cytosol] + Phenylalanyl-Asparaginyl-Methionine [cytosol]
   Genes: SLC15A1 or SLC15A2

3267. Transport of PheAsp, Extracellular
   H+ [extracellular] + Phenylalanyl-Aspartate [extracellular] ⇌ H+ [cytosol] + Phenylalanyl-Aspartate [cytosol]
   Genes: SLC15A1 or SLC15A2

3268. Transport of PheGlnPhe, Extracellular
   H+ [extracellular] + Phenylalanyl-Glutaminyl-Phenylalanine [extracellular] ⇌ H+ [cytosol] + Phenylalanyl-Glutaminyl-Phenylalanine [cytosol]
   Genes: SLC15A1 or SLC15A2

3269. Transport of PheLeu, Extracellular
   H+ [extracellular] + Phenylalanyl-Leucine [extracellular] ⇌ H+ [cytosol] + Phenylalanyl-Leucine [cytosol]
   Genes: SLC15A1 or SLC15A2

3270. Transport of PheLeuAsp, Extracellular
   H+ [extracellular] + Phenylalanyl-Leucyl-Aspartate [extracellular] ⇌ H+ [cytosol] + Phenylalanyl-Leucyl-Aspartate [cytosol]
   Genes: SLC15A1 or SLC15A2

3271. Transport of PheLeuHis, Extracellular
   H+ [extracellular] + Phenylalanyl-Leucyl-Histidine [extracellular] ⇌ H+ [cytosol] + Phenylalanyl-Leucyl-Histidine [cytosol]
   Genes: SLC15A1 or SLC15A2

3272. Transport of PheLysAla, Extracellular
   H+ [extracellular] + Phenylalanyl-Lysyl-Alanine [extracellular] ⇌ H+ [cytosol] + Phenylalanyl-Lysyl-Alanine [cytosol]
   Genes: SLC15A1 or SLC15A2

3273. Transport of PheLysPro, Extracellular
   H+ [extracellular] + Phenylalanyl-Lysyl-Proline [extracellular] ⇌ H+ [cytosol] + Phenylalanyl-Lysyl-Proline [cytosol]
   Genes: SLC15A1 or SLC15A2

3274. Transport of PhePhe, Extracellular
   H+ [extracellular] + Phenylalanyl-Phenylalanine [extracellular] ⇌ H+ [cytosol] + Phenylalanyl-Phenylalanine [cytosol]
   Genes: SLC15A1 or SLC15A2

3275. Transport of PhePheAsn, Extracellular
   H+ [extracellular] + Phenylalanyl-Phenylalaninyl-Asparagine [extracellular] ⇌ H+ [cytosol] + Phenylalanyl-Phenylalaninyl-Asparagine [cytosol]
   Genes: SLC15A1 or SLC15A2

3276. Transport of PhePheThr, Extracellular
   H+ [extracellular] + Phenylalanyl-Phenylalaninyl-Threonine [extracellular] ⇌ H+ [cytosol] + Phenylalanyl-Phenylalaninyl-Threonine [cytosol]
   Genes: SLC15A1 or SLC15A2

3277. Transport of PheProArg, Extracellular
   H+ [extracellular] + Phenylalanyl-Prolyl-Arginine [extracellular] ⇌ H+ [cytosol] + Phenylalanyl-Prolyl-Arginine [cytosol]
   Genes: SLC15A1 or SLC15A2

3278. Transport of PheSerTrp, Extracellular
   H+ [extracellular] + Phenylalanyl-Seryl-Tryptophan [extracellular] ⇌ H+ [cytosol] + Phenylalanyl-Seryl-Tryptophan [cytosol]
   Genes: SLC15A1 or SLC15A2

3279. Transport of PheThrLys, Extracellular
   H+ [extracellular] + Phenylalanyl-Threonyl-Lysine [extracellular] ⇌ H+ [cytosol] + Phenylalanyl-Threonyl-Lysine [cytosol]
   Genes: SLC15A1 or SLC15A2

3280. Transport of PheTrpLeu, Extracellular
   H+ [extracellular] + Phenylalanyl-Tryptophanyl-Leucine [extracellular] ⇌ H+ [cytosol] + Phenylalanyl-Tryptophanyl-Leucine [cytosol]
   Genes: SLC15A1 or SLC15A2

3281. Transport of Phetyr, Extracellular
   H+ [extracellular] + Phenylalanyl-Tyrosine [extracellular] ⇌ H+ [cytosol] + Phenylalanyl-Tyrosine [cytosol]
   Genes: SLC15A1 or SLC15A2

3282. Transport of PheTyrGln, Extracellular
   H+ [extracellular] + Phenylalanyl-Tyrosinyl-Glutamine [extracellular] ⇌ H+ [cytosol] + Phenylalanyl-Tyrosinyl-Glutamine [cytosol]
   Genes: SLC15A1 or SLC15A2

3283. Transport of PheTyrLys, Extracellular
   H+ [extracellular] + Phenylalanyl-Tyrosinyl-Lysine [extracellular] ⇌ H+ [cytosol] + Phenylalanyl-Tyrosinyl-Lysine [cytosol]
   Genes: SLC15A1 or SLC15A2

3284. Transport of ProArgAsp, Extracellular
   H+ [extracellular] + Prolyl-Arginyl-Aspartate [extracellular] ⇌ H+ [cytosol] + Prolyl-Arginyl-Aspartate [cytosol]
   Genes: SLC15A1 or SLC15A2

3285. Transport of ProArgCys, Extracellular
   H+ [extracellular] + Prolyl-Arginyl-Cysteine [extracellular] ⇌ H+ [cytosol] + Prolyl-Arginyl-Cysteine [cytosol]
   Genes: SLC15A1 or SLC15A2

3286. Transport of ProAsnCys, Extracellular
   H+ [extracellular] + Prolyl-Asparaginyl-Cysteine [extracellular] ⇌ H+ [cytosol] + Prolyl-Asparaginyl-Cysteine [cytosol]
   Genes: SLC15A1 or SLC15A2

3287. Transport of ProCys, Extracellular
   H+ [extracellular] + Prolyl-Cysteine [extracellular] ⇌ H+ [cytosol] + Prolyl-Cysteine [cytosol]
   Genes: SLC15A1 or SLC15A2

3288. Transport of ProGlnPro, Extracellular
   H+ [extracellular] + Prolyl-Glutaminyl-Proline [extracellular] ⇌ H+ [cytosol] + Prolyl-Glutaminyl-Proline [cytosol]
   Genes: SLC15A1 or SLC15A2

3289. Transport of ProGluLys, Extracellular
   H+ [extracellular] + Prolyl-Glutamatsyl-Lysine [extracellular] ⇌ H+ [cytosol] + Prolyl-Glutamatsyl-Lysine [cytosol]
   Genes: SLC15A1 or SLC15A2

3290. Transport of ProHis, Extracellular
   H+ [extracellular] + Prolyl-Histidine [extracellular] ⇌ H+ [cytosol] + Prolyl-Histidine [cytosol]
   Genes: SLC15A1 or SLC15A2

3291. Transport of ProHisTyr, Extracellular
   H+ [extracellular] + Prolyl-Histidyl-Tyrosine [extracellular] ⇌ H+ [cytosol] + Prolyl-Histidyl-Tyrosine [cytosol]
   Genes: SLC15A1 or SLC15A2

3292. Transport of ProLeuArg, Extracellular
   H+ [extracellular] + Prolyl-Leucyl-Arginine [extracellular] ⇌ H+ [cytosol] + Prolyl-Leucyl-Arginine [cytosol]
   Genes: SLC15A1 or SLC15A2

3293. Transport of ProLysPro, Extracellular
   H+ [extracellular] + Prolyl-Lysyl-Proline [extracellular] ⇌ H+ [cytosol] + Prolyl-Lysyl-Proline [cytosol]
   Genes: SLC15A1 or SLC15A2

3294. Transport of ProPhe, Extracellular
   H+ [extracellular] + Prolyl-Phenylalanine [extracellular] ⇌ H+ [cytosol] + Prolyl-Phenylalanine [cytosol]
   Genes: SLC15A1 or SLC15A2

3295. Transport of ProProArg, Extracellular
   H+ [extracellular] + Prolyl-Prolyl-Arginine [extracellular] ⇌ H+ [cytosol] + Prolyl-Prolyl-Arginine [cytosol]
   Genes: SLC15A1 or SLC15A2

3296. Transport of ProProPro, Extracellular
   H+ [extracellular] + Prolyl-Prolyl-Proline [extracellular] ⇌ H+ [cytosol] + Prolyl-Prolyl-Proline [cytosol]
   Genes: SLC15A1 or SLC15A2

3297. Transport of ProTrpLys, Extracellular
   H+ [extracellular] + Prolyl-Tryptophanyl-Lysine [extracellular] ⇌ H+ [cytosol] + Prolyl-Tryptophanyl-Lysine [cytosol]
   Genes: SLC15A1 or SLC15A2

3298. Transport of ProTrpThr, Extracellular
   H+ [extracellular] + Prolyl-Tryptophanyl-Threonine [extracellular] ⇌ H+ [cytosol] + Prolyl-Tryptophanyl-Threonine [cytosol]
   Genes: SLC15A1 or SLC15A2

3299. Transport of ProValGln, Extracellular
   H+ [extracellular] + Prolyl-Valyl-Glutamine [extracellular] ⇌ H+ [cytosol] + Prolyl-Valyl-Glutamine [cytosol]
   Genes: SLC15A1 or SLC15A2

3300. Transport of SerArgAla, Extracellular
   H+ [extracellular] + Seryl-Arginyl-Alanine [extracellular] ⇌ H+ [cytosol] + Seryl-Arginyl-Alanine [cytosol]
   Genes: SLC15A1 or SLC15A2

3301. Transport of SerArgTrp, Extracellular
   H+ [extracellular] + Seryl-Arginyl-Tryptophan [extracellular] ⇌ H+ [cytosol] + Seryl-Arginyl-Tryptophan [cytosol]
   Genes: SLC15A1 or SLC15A2

3302. Transport of SerCysArg, Extracellular
   H+ [extracellular] + Seryl-Cysteinyl-Arginine [extracellular] ⇌ H+ [cytosol] + Seryl-Cysteinyl-Arginine [cytosol]
   Genes: SLC15A1 or SLC15A2

3303. Transport of SerGlyGlu, Extracellular
   H+ [extracellular] + Seryl-Glycyl-Glutamate [extracellular] ⇌ H+ [cytosol] + Seryl-Glycyl-Glutamate [cytosol]
   Genes: SLC15A1 or SLC15A2

3304. Transport of SerLysHis, Extracellular
   H+ [extracellular] + Seryl-Lysyl-Histidine [extracellular] ⇌ H+ [cytosol] + Seryl-Lysyl-Histidine [cytosol]
   Genes: SLC15A1 or SLC15A2

3305. Transport of SerPheLys, Extracellular
   H+ [extracellular] + Seryl-Phenylalanyl-Lysine [extracellular] ⇌ H+ [cytosol] + Seryl-Phenylalanyl-Lysine [cytosol]
   Genes: SLC15A1 or SLC15A2

3306. Transport of SerTrpHis, Extracellular
   H+ [extracellular] + Seryl-Tryptophanyl-Histidine [extracellular] ⇌ H+ [cytosol] + Seryl-Tryptophanyl-Histidine [cytosol]
   Genes: SLC15A1 or SLC15A2

3307. Transport of ThrArgTyr, Extracellular
   H+ [extracellular] + Threonyl-Arginyl-Tyrosine [extracellular] ⇌ H+ [cytosol] + Threonyl-Arginyl-Tyrosine [cytosol]
   Genes: SLC15A1 or SLC15A2

3308. Transport of ThrAsnTyr, Extracellular
   H+ [extracellular] + Threonyl-Asparaginyl-Tyrosine [extracellular] ⇌ H+ [cytosol] + Threonyl-Asparaginyl-Tyrosine [cytosol]
   Genes: SLC15A1 or SLC15A2

3309. Transport of ThrGlnGlu, Extracellular
   H+ [extracellular] + Threonyl-Glutaminyl-Glutamate [extracellular] ⇌ H+ [cytosol] + Threonyl-Glutaminyl-Glutamate [cytosol]
   Genes: SLC15A1 or SLC15A2

3310. Transport of ThrGlnTyr, Extracellular
   H+ [extracellular] + Threonyl-Glutaminyl-Tyrosine [extracellular] ⇌ H+ [cytosol] + Threonyl-Glutaminyl-Tyrosine [cytosol]
   Genes: SLC15A1 or SLC15A2

3311. Transport of ThrHisHis, Extracellular
   H+ [extracellular] + Threonyl-Histidinyl-Histidine [extracellular] ⇌ H+ [cytosol] + Threonyl-Histidinyl-Histidine [cytosol]
   Genes: SLC15A1 or SLC15A2

3312. Transport of ThrIleArg, Extracellular
   H+ [extracellular] + Threonyl-Isoleucyl-Arginine [extracellular] ⇌ H+ [cytosol] + Threonyl-Isoleucyl-Arginine [cytosol]
   Genes: SLC15A1 or SLC15A2

3313. Transport of ThrMetArg, Extracellular
   H+ [extracellular] + Threonyl-Methionyl-Arginine [extracellular] ⇌ H+ [cytosol] + Threonyl-Methionyl-Arginine [cytosol]
   Genes: SLC15A1 or SLC15A2

3314. Transport of ThrPheArg, Extracellular
   H+ [extracellular] + Threonyl-Phenylalanyl-Arginine [extracellular] ⇌ H+ [cytosol] + Threonyl-Phenylalanyl-Arginine [cytosol]
   Genes: SLC15A1 or SLC15A2

3315. Transport of ThrSerArg, Extracellular
   H+ [extracellular] + Threonyl-Seryl-Arginine [extracellular] ⇌ H+ [cytosol] + Threonyl-Seryl-Arginine [cytosol]
   Genes: SLC15A1 or SLC15A2

3316. Transport of ThrThrArg, Extracellular
   H+ [extracellular] + Threonyl-Threonyl-Arginine [extracellular] ⇌ H+ [cytosol] + Threonyl-Threonyl-Arginine [cytosol]
   Genes: SLC15A1 or SLC15A2

3317. Transport of ThrTyrMet, Extracellular
   H+ [extracellular] + Threonyl-Tyrosyl-Methionine [extracellular] ⇌ H+ [cytosol] + Threonyl-Tyrosyl-Methionine [cytosol]
   Genes: SLC15A1 or SLC15A2

3318. Transport of TrpAlaPro, Extracellular
   H+ [extracellular] + Tryptophanyl-Alanyl-Proline [extracellular] ⇌ H+ [cytosol] + Tryptophanyl-Alanyl-Proline [cytosol]
   Genes: SLC15A1 or SLC15A2

3319. Transport of TrpArgAla, Extracellular
   H+ [extracellular] + Tryptophanyl-Arginyl-Alanine [extracellular] ⇌ H+ [cytosol] + Tryptophanyl-Arginyl-Alanine [cytosol]
   Genes: SLC15A1 or SLC15A2

3320. Transport of TrpAspAsp, Extracellular
   H+ [extracellular] + Tryptophanyl-Aspartyl-Aspartate [extracellular] ⇌ H+ [cytosol] + Tryptophanyl-Aspartyl-Aspartate [cytosol]
   Genes: SLC15A1 or SLC15A2

3321. Transport of TrpGlnGln, Extracellular
   H+ [extracellular] + Tryptophanyl-Glutaminyl-Glutamine [extracellular] ⇌ H+ [cytosol] + Tryptophanyl-Glutaminyl-Glutamine [cytosol]
   Genes: SLC15A1 or SLC15A2

3322. Transport of TrpGluGly, Extracellular
   H+ [extracellular] + Tryptophanyl-Glutamyl-Glycine [extracellular] ⇌ H+ [cytosol] + Tryptophanyl-Glutamyl-Glycine [cytosol]
   Genes: SLC15A1 or SLC15A2

3323. Transport of TrpGluLeu, Extracellular
   H+ [extracellular] + Tryptophanyl-Glutamyl-Leucine [extracellular] ⇌ H+ [cytosol] + Tryptophanyl-Glutamyl-Leucine [cytosol]
   Genes: SLC15A1 or SLC15A2

3324. Transport of TrpGluPro, Extracellular
   H+ [extracellular] + Tryptophanyl-Glutamyl-Proline [extracellular] ⇌ H+ [cytosol] + Tryptophanyl-Glutamyl-Proline [cytosol]
   Genes: SLC15A1 or SLC15A2

3325. Transport of TrpGluTyr, Extracellular
   H+ [extracellular] + Tryptophanyl-Glutamyl-Tyrosine [extracellular] ⇌ H+ [cytosol] + Tryptophanyl-Glutamyl-Tyrosine [cytosol]
   Genes: SLC15A1 or SLC15A2

3326. Transport of TrpGlyLeu, Extracellular
   H+ [extracellular] + Tryptophanyl-Glycyl-Leucine [extracellular] ⇌ H+ [cytosol] + Tryptophanyl-Glycyl-Leucine [cytosol]
   Genes: SLC15A1 or SLC15A2

3327. Transport of TrpGlyPhe, Extracellular
   H+ [extracellular] + Tryptophanyl-Glycyl-Phenylalanine [extracellular] ⇌ H+ [cytosol] + Tryptophanyl-Glycyl-Phenylalanine [cytosol]
   Genes: SLC15A1 or SLC15A2

3328. Transport of TrpGlyVal, Extracellular
   H+ [extracellular] + Tryptophanyl-Glycyl-Valine [extracellular] ⇌ H+ [cytosol] + Tryptophanyl-Glycyl-Valine [cytosol]
   Genes: SLC15A1 or SLC15A2

3329. Transport of TrpHisMet, Extracellular
   H+ [extracellular] + Tryptophanyl-Histidyl-Methionine [extracellular] ⇌ H+ [cytosol] + Tryptophanyl-Histidyl-Methionine [cytosol]
   Genes: SLC15A1 or SLC15A2

3330. Transport of TrpIleLys, Extracellular
   H+ [extracellular] + Tryptophanyl-Isoleucyl-Lysine [extracellular] ⇌ H+ [cytosol] + Tryptophanyl-Isoleucyl-Lysine [cytosol]
   Genes: SLC15A1 or SLC15A2

3331. Transport of TrpIleTrp, Extracellular
   H+ [extracellular] + Tryptophanyl-Isoleucyl-Tryptophan [extracellular] ⇌ H+ [cytosol] + Tryptophanyl-Isoleucyl-Tryptophan [cytosol]
   Genes: SLC15A1 or SLC15A2

3332. Transport of TrpLeuVal, Extracellular
   H+ [extracellular] + Tryptophanyl-Leucyl-Valine [extracellular] ⇌ H+ [cytosol] + Tryptophanyl-Leucyl-Valine [cytosol]
   Genes: SLC15A1 or SLC15A2

3333. Transport of TrpLys, Extracellular
   H+ [extracellular] + Tryptophanyl-Lysine [extracellular] ⇌ H+ [cytosol] + Tryptophanyl-Lysine [cytosol]
   Genes: SLC15A1 or SLC15A2

3334. Transport of TrpMetArg, Extracellular
   H+ [extracellular] + Tryptophanyl-Methionyl-Arginine [extracellular] ⇌ H+ [cytosol] + Tryptophanyl-Methionyl-Arginine [cytosol]
   Genes: SLC15A1 or SLC15A2

3335. Transport of TrpMetVal, Extracellular
   H+ [extracellular] + Tryptophanyl-Methionyl-Valine [extracellular] ⇌ H+ [cytosol] + Tryptophanyl-Methionyl-Valine [cytosol]
   Genes: SLC15A1 or SLC15A2

3336. Transport of TrpPhe, Extracellular
   H+ [extracellular] + Tryptophanyl-Phenylalanine [extracellular] ⇌ H+ [cytosol] + Tryptophanyl-Phenylalanine [cytosol]
   Genes: SLC15A1 or SLC15A2

3337. Transport of TrpProGly, Extracellular
   H+ [extracellular] + Tryptophanyl-Prolyl-Glycine [extracellular] ⇌ H+ [cytosol] + Tryptophanyl-Prolyl-Glycine [cytosol]
   Genes: SLC15A1 or SLC15A2

3338. Transport of TrpProLeu, Extracellular
   H+ [extracellular] + Tryptophanyl-Prolyl-Leucine [extracellular] ⇌ H+ [cytosol] + Tryptophanyl-Prolyl-Leucine [cytosol]
   Genes: SLC15A1 or SLC15A2

3339. Transport of TrpProVal, Extracellular
   H+ [extracellular] + Tryptophanyl-Prolyl-Valine [extracellular] ⇌ H+ [cytosol] + Tryptophanyl-Prolyl-Valine [cytosol]
   Genes: SLC15A1 or SLC15A2

3340. Transport of TrpSerTyr, Extracellular
   H+ [extracellular] + Tryptophanyl-Seryl-Tyrosine [extracellular] ⇌ H+ [cytosol] + Tryptophanyl-Seryl-Tyrosine [cytosol]
   Genes: SLC15A1 or SLC15A2

3341. Transport of TrpThrGlu, Extracellular
   H+ [extracellular] + Tryptophanyl-Threonyl-Glutamate [extracellular] ⇌ H+ [cytosol] + Tryptophanyl-Threonyl-Glutamate [cytosol]
   Genes: SLC15A1 or SLC15A2

3342. Transport of TrpThrIle, Extracellular
   H+ [extracellular] + Tryptophanyl-Threonyl-Isoleucine [extracellular] ⇌ H+ [cytosol] + Tryptophanyl-Threonyl-Isoleucine [cytosol]
   Genes: SLC15A1 or SLC15A2

3343. Transport of TrpThrTyr, Extracellular
   H+ [extracellular] + Tryptophanyl-Threonyl-Tyrosine [extracellular] ⇌ H+ [cytosol] + Tryptophanyl-Threonyl-Tyrosine [cytosol]
   Genes: SLC15A1 or SLC15A2

3344. Transport of TrpTyrGln, Extracellular
   H+ [extracellular] + Tryptophanyl-Tyrosyl-Glutamine [extracellular] ⇌ H+ [cytosol] + Tryptophanyl-Tyrosyl-Glutamine [cytosol]
   Genes: SLC15A1 or SLC15A2

3345. Transport of Trptyrtyr, Extracellular
   H+ [extracellular] + Tryptophanyl-Tyrosyl-Tyrosine [extracellular] ⇌ H+ [cytosol] + Tryptophanyl-Tyrosyl-Tyrosine [cytosol]
   Genes: SLC15A1 or SLC15A2

3346. Transport of TrpValAsp, Extracellular
   H+ [extracellular] + Tryptophanyl-Valyl-Aspartate [extracellular] ⇌ H+ [cytosol] + Tryptophanyl-Valyl-Aspartate [cytosol]
   Genes: SLC15A1 or SLC15A2

3347. Transport of TyrAla, Extracellular
   H+ [extracellular] + Tyrosyl-Alanine [extracellular] ⇌ H+ [cytosol] + Tyrosyl-Alanine [cytosol]
   Genes: SLC15A1 or SLC15A2

3348. Transport of TyrAlaPhe, Extracellular
   H+ [extracellular] + Tyrosyl-Alaninyl-Phenylalanine [extracellular] ⇌ H+ [cytosol] + Tyrosyl-Alaninyl-Phenylalanine [cytosol]
   Genes: SLC15A1 or SLC15A2

3349. Transport of TyrArgGlu, Extracellular
   H+ [extracellular] + Tyrosyl-Arginyl-Glutamate [extracellular] ⇌ H+ [cytosol] + Tyrosyl-Arginyl-Glutamate [cytosol]
   Genes: SLC15A1 or SLC15A2

3350. Transport of TyrArgSer, Extracellular
   H+ [extracellular] + Tyrosyl-Arginyl-Serine [extracellular] ⇌ H+ [cytosol] + Tyrosyl-Arginyl-Serine [cytosol]
   Genes: SLC15A1 or SLC15A2

3351. Transport of TyrAspArg, Extracellular
   H+ [extracellular] + Tyrosyl-Aspartyl-Arginine [extracellular] ⇌ H+ [cytosol] + Tyrosyl-Aspartyl-Arginine [cytosol]
   Genes: SLC15A1 or SLC15A2

3352. Transport of TyrCysGly, Extracellular
   H+ [extracellular] + Tyrosyl-Cysteinyl-Glycine [extracellular] ⇌ H+ [cytosol] + Tyrosyl-Cysteinyl-Glycine [cytosol]
   Genes: SLC15A1 or SLC15A2

3353. Transport of TyrCysThr, Extracellular
   H+ [extracellular] + Tyrosyl-Cysteinyl-Threonine [extracellular] ⇌ H+ [cytosol] + Tyrosyl-Cysteinyl-Threonine [cytosol]
   Genes: SLC15A1 or SLC15A2

3354. Transport of TyrGlu, Extracellular
   H+ [extracellular] + Tyrosyl-Glutamate [extracellular] ⇌ H+ [cytosol] + Tyrosyl-Glutamate [cytosol]
   Genes: SLC15A1 or SLC15A2

3355. Transport of TyrLeuArg, Extracellular
   H+ [extracellular] + Tyrosyl-Leucyl-Arginine [extracellular] ⇌ H+ [cytosol] + Tyrosyl-Leucyl-Arginine [cytosol]
   Genes: SLC15A1 or SLC15A2

3356. Transport of TyrPheTyr, Extracellular
   H+ [extracellular] + Tyrosyl-Phenylalanyl-Tyrosine [extracellular] ⇌ H+ [cytosol] + Tyrosyl-Phenylalanyl-Tyrosine [cytosol]
   Genes: SLC15A1 or SLC15A2

3357. Transport of TyrThr, Extracellular
   H+ [extracellular] + Tyrosyl-Threonine [extracellular] ⇌ H+ [cytosol] + Tyrosyl-Threonine [cytosol]
   Genes: SLC15A1 or SLC15A2

3358. Transport of TyrTrpPhe, Extracellular
   H+ [extracellular] + Tyrosyl-Tryptophanyl-Phenylalanine [extracellular] ⇌ H+ [cytosol] + Tyrosyl-Tryptophanyl-Phenylalanine [cytosol]
   Genes: SLC15A1 or SLC15A2

3359. Transport of Tyrtyr, Extracellular
   H+ [extracellular] + Tyrosyl-Tyrosine [extracellular] ⇌ H+ [cytosol] + Tyrosyl-Tyrosine [cytosol]
   Genes: SLC15A1 or SLC15A2

3360. Transport of TyrValMet, Extracellular
   H+ [extracellular] + Tyrosyl-Valyl-Methionine [extracellular] ⇌ H+ [cytosol] + Tyrosyl-Valyl-Methionine [cytosol]
   Genes: SLC15A1 or SLC15A2

3361. Transport of ValArgGly, Extracellular
   H+ [extracellular] + Valyl-Arginyl-Glycine [extracellular] ⇌ H+ [cytosol] + Valyl-Arginyl-Glycine [cytosol]
   Genes: SLC15A1 or SLC15A2

3362. Transport of ValHisAsn, Extracellular
   H+ [extracellular] + Valyl-Histidyl-Asparagine [extracellular] ⇌ H+ [cytosol] + Valyl-Histidyl-Asparagine [cytosol]
   Genes: SLC15A1 or SLC15A2

3363. Transport of ValLeuPhe, Extracellular
   H+ [extracellular] + Valyl-Leucyl-Phenylalanine [extracellular] ⇌ H+ [cytosol] + Valyl-Leucyl-Phenylalanine [cytosol]
   Genes: SLC15A1 or SLC15A2

3364. Transport of ValLysTyr, Extracellular
   H+ [extracellular] + Valyl-Lysyl-Tyrosine [extracellular] ⇌ H+ [cytosol] + Valyl-Lysyl-Tyrosine [cytosol]
   Genes: SLC15A1 or SLC15A2

3365. Transport of ValPheArg, Extracellular
   H+ [extracellular] + Valyl-Phenylalanyl-Arginine [extracellular] ⇌ H+ [cytosol] + Valyl-Phenylalanyl-Arginine [cytosol]
   Genes: SLC15A1 or SLC15A2

3366. Transport of ValProTrp, Extracellular
   H+ [extracellular] + Valyl-Prolyl-Tryptophan [extracellular] ⇌ H+ [cytosol] + Valyl-Prolyl-Tryptophan [cytosol]
   Genes: SLC15A1 or SLC15A2

3367. Transport of ValSerArg, Extracellular
   H+ [extracellular] + Valyl-Seryl-Arginine [extracellular] ⇌ H+ [cytosol] + Valyl-Seryl-Arginine [cytosol]
   Genes: SLC15A1 or SLC15A2

3368. Transport of ValTrpPhe, Extracellular
   H+ [extracellular] + Valyl-Tryptophanyl-Phenylalanine [extracellular] ⇌ H+ [cytosol] + Valyl-Tryptophanyl-Phenylalanine [cytosol]
   Genes: SLC15A1 or SLC15A2

3369. Transport of ValTrpVal, Extracellular
   H+ [extracellular] + Valyl-Tryptophanyl-Valine [extracellular] ⇌ H+ [cytosol] + Valyl-Tryptophanyl-Valine [cytosol]
   Genes: SLC15A1 or SLC15A2

3370. Transport of ValVal, Extracellular
   H+ [extracellular] + Valyl-Valine [extracellular] ⇌ H+ [cytosol] + Valyl-Valine [cytosol]
   Genes: SLC15A1 or SLC15A2

3371. Transport of TrpGlyAsp, Extracellular
   H+ [extracellular] + Tryptophanyl-Glycyl-Aspartate [extracellular] ⇌ H+ [cytosol] + Tryptophanyl-Glycyl-Aspartate [cytosol]
   Genes: SLC15A1 or SLC15A2